Retinol metabolism in Lentilactobacillus parabuchneri
Subsystem of Lactobacillus parabuchneri strain DSM 15352 (Tjmoutinho/Lactobacillus), a genome-scale metabolic model of Lentilactobacillus parabuchneri. It holds 4 reactions and 6 genes.
The model file names no subsystems; reactions are grouped by the subsystem or pathway that their identifiers have in BiGG, VMH, KEGG or MetaCyc, so a group may be only a fragment of its pathway.

- Palmitoyl-CoA + Retinol ⇌ CoA + Retinol palmitate in the cytosol. Palmitoyl-CoA:retinol O-acyltransferase (EC 2.3.1.76), encoded by 152331_._3_._peg_._1016.
- Retinol + Acyl-CoA ⇌ CoA + H+ + Retinyl ester in the cytosol. Acyl-CoA:retinol O-acyltransferase (EC 2.3.1.76), encoded by 152331_._3_._peg_._1016.
- NAD + Retinol ⇌ NADH + H+ + Retinal in the cytosol. Retinol:NAD+ oxidoreductase (EC 1.1.1.1, 1.1.1.105), encoded by 152331_._3_._peg_._174 or 152331_._3_._peg_._1799 or 152331_._3_._peg_._2477 or 152331_._3_._peg_._26 or 152331_._3_._peg_._902.
- Palmitoyl-CoA + 11-cis-Retinol ⇌ CoA + 11-cis-Retinyl palmitate in the cytosol. Palmitoyl-CoA:retinol O-acyltransferase (EC 2.3.1.76), encoded by 152331_._3_._peg_._1016.